Tetrahydrobiopterin metabolism in Salmonella enterica subsp enterica serovar Newport str CVM 33953
Subsystem of AGORA2 Salmonella enterica subsp enterica serovar Newport str CVM 33953, a genome-scale metabolic model of Salmonella enterica subsp enterica serovar Newport str CVM 33953, version 2.01. It holds 3 reactions and 2 genes.

reaction | equation | compartment | EC | gene rule | PMID
DHPR: 6, 7-Dihydropteridine Reductase | 6,7-dihydrobiopterin + H+ + NADH => NAD+ + 5,6,7,8-tetrahydrobiopterin | cytosol | 1.5.1.34 | SEEN953_RS32245 | -
GTPCI: GTP Cyclohydrolase I | GTP + H2O => 7,8-dihydroneopterin 3-triphosphate(4-) + Formate + H+ | cytosol | 3.5.4.16 | 789645.3.2037_1.peg | -
r0398: NADPH:6, 7-Dihydropteridine Oxidoreductase Ec:1.5.1.34 | 6,7-dihydrobiopterin + H+ + NADPH => NADP+ + 5,6,7,8-tetrahydrobiopterin | cytosol | - | SEEN953_RS32245 | -

Genes: SEEN953_RS32245, 789645.3.2037_1.peg